Base excision repair - Streptomyces sp. HP-A2021
KEGG pathway sthp03410
Organism: Streptomyces sp. HP-A2021 (Prokaryotes > Bacteria > Actinomycetota > Streptomyces)
Projected from a reference pathway through KEGG orthologs, so not all of it need apply to this organism.
Only part of this genome's gene assignments is listed here.
Class: Genetic Information Processing > Replication and repair

Base excision repair (BER) is the predominant DNA damage repair pathway for the processing of small base lesions, derived from oxidation and alkylation damages. BER is normally defined as DNA repair initiated by lesion-specific DNA glycosylases and completed by either of the two sub-pathways: short-patch BER where only one nucleotide is replaced and long-patch BER where 2-13 nucleotides are replaced. Each sub-pathway of BER relies on the formation of protein complexes that assemble at the site of the DNA lesion and facilitate repair in a coordinated fashion. This process of complex formation appears to provide an increase in specificity and efficiency to the BER pathway, thereby facilitating the maintenance of genome integrity by preventing the accumulation of highly toxic repair intermediates.

## Genes
  ligA (MQE23_13805): DNA ligase (NAD+) [K01972; EC 6.5.1.2]
  polA (MQE23_33125): DNA polymerase I [K02335; EC 2.7.7.7]
  MQE23_19535: A/G-specific adenine glycosylase [K03575; EC 3.2.2.31]
  nth (MQE23_20080): endonuclease III [K10773; EC 3.2.2.-, 4.2.99.18]
